A KEGG organism pathway
Organism: Staphylococcus aureus subsp. aureus JKD6159 (CA-MRSA) (Prokaryotes > Bacteria > Bacilli > Staphylococcus) (part 1 of 6)
Projected from a reference pathway through KEGG orthologs, so not all of it need apply to this organism.

Reaction sequence 1
Step 1: Acetyl-[acyl-carrier protein] + Malonyl-[acyl-carrier protein] <=> Acetoacetyl-[acp]. Acetyl-[acyl-carrier protein] + Malonyl-[acyl-carrier protein] <=> Acetoacetyl-[acp] + CO2 + Acyl-carrier protein (R04355, EC 2.3.1.179). Catalysed by 3-oxoacyl-[acyl-carrier-protein] synthase II: fabF (SAA6159_00840).
Step 2: Acetoacetyl-[acp] <=> (3R)-3-Hydroxybutanoyl-[acyl-carrier protein]. (3R)-3-Hydroxybutanoyl-[acyl-carrier protein] + NADP+ <=> Acetoacetyl-[acp] + NADPH + H+ (R04533, EC 1.1.1.100). Catalysed by 3-oxoacyl-[acyl-carrier protein] reductase: fabG (SAA6159_01084), SAA6159_01135.
Step 3: (3R)-3-Hydroxybutanoyl-[acyl-carrier protein] <=> But-2-enoyl-[acyl-carrier protein]. (3R)-3-Hydroxybutanoyl-[acyl-carrier protein] <=> But-2-enoyl-[acyl-carrier protein] + H2O (R04428, EC 4.2.1.59). Catalysed by 3-hydroxyacyl-[acyl-carrier-protein] dehydratase: fabZ (SAA6159_02012).
Step 4: But-2-enoyl-[acyl-carrier protein] <=> Butyryl-[acp]. Butyryl-[acp] + NAD+ <=> But-2-enoyl-[acyl-carrier protein] + NADH + H+ (R04429, EC 1.3.1.9). Catalysed by enoyl-[acyl-carrier protein] reductase I: fabI (SAA6159_00867). Alternatively: Butyryl-[acp] + NADP+ <=> But-2-enoyl-[acyl-carrier protein] + NADPH + H+ (R04430, EC 1.3.1.10). Catalysed by enoyl-[acyl-carrier protein] reductase I: fabI.
Step 5: Butyryl-[acp] + Malonyl-[acyl-carrier protein] <=> 3-Oxohexanoyl-[acp]. Butyryl-[acp] + Malonyl-[acyl-carrier protein] <=> 3-Oxohexanoyl-[acp] + CO2 + Acyl-carrier protein (R04952, EC 2.3.1.179). Catalysed by 3-oxoacyl-[acyl-carrier-protein] synthase II: fabF.
Step 6: 3-Oxohexanoyl-[acp] <=> (3R)-3-Hydroxyhexanoyl-[acyl-carrier protein]. (3R)-3-Hydroxyhexanoyl-[acyl-carrier protein] + NADP+ <=> 3-Oxohexanoyl-[acp] + NADPH + H+ (R04953, EC 1.1.1.100). Catalysed by 3-oxoacyl-[acyl-carrier protein] reductase: fabG, SAA6159_01135.
Step 7: (3R)-3-Hydroxyhexanoyl-[acyl-carrier protein] <=> trans-Hex-2-enoyl-[acp]. (3R)-3-Hydroxyhexanoyl-[acyl-carrier protein] <=> trans-Hex-2-enoyl-[acp] + H2O (R04954, EC 4.2.1.59). Catalysed by 3-hydroxyacyl-[acyl-carrier-protein] dehydratase: fabZ.
Step 8: trans-Hex-2-enoyl-[acp] <=> Hexanoyl-[acp]. Hexanoyl-[acp] + NAD+ <=> trans-Hex-2-enoyl-[acp] + NADH + H+ (R04955, EC 1.3.1.9). Catalysed by enoyl-[acyl-carrier protein] reductase I: fabI. Alternatively: Hexanoyl-[acp] + NADP+ <=> trans-Hex-2-enoyl-[acp] + NADPH + H+ (R04956, EC 1.3.1.10). Catalysed by enoyl-[acyl-carrier protein] reductase I: fabI.
Step 9: Hexanoyl-[acp] + Malonyl-[acyl-carrier protein] <=> 3-Oxooctanoyl-[acp]. Hexanoyl-[acp] + Malonyl-[acyl-carrier protein] <=> 3-Oxooctanoyl-[acp] + CO2 + Acyl-carrier protein (R04957, EC 2.3.1.179). Catalysed by 3-oxoacyl-[acyl-carrier-protein] synthase II: fabF.
Step 10: 3-Oxooctanoyl-[acp] <=> (3R)-3-Hydroxyoctanoyl-[acyl-carrier protein]. (3R)-3-Hydroxyoctanoyl-[acyl-carrier protein] + NADP+ <=> 3-Oxooctanoyl-[acp] + NADPH + H+ (R04536, EC 1.1.1.100). Catalysed by 3-oxoacyl-[acyl-carrier protein] reductase: fabG, SAA6159_01135.
Step 11: (3R)-3-Hydroxyoctanoyl-[acyl-carrier protein] <=> trans-Oct-2-enoyl-[acp]. (3R)-3-Hydroxyoctanoyl-[acyl-carrier protein] <=> trans-Oct-2-enoyl-[acp] + H2O (R04537, EC 4.2.1.59). Catalysed by 3-hydroxyacyl-[acyl-carrier-protein] dehydratase: fabZ.
Step 12: trans-Oct-2-enoyl-[acp] <=> Octanoyl-[acp]. Octanoyl-[acp] + NAD+ <=> trans-Oct-2-enoyl-[acp] + NADH + H+ (R04958, EC 1.3.1.9). Catalysed by enoyl-[acyl-carrier protein] reductase I: fabI. Alternatively: Octanoyl-[acp] + NADP+ <=> trans-Oct-2-enoyl-[acp] + NADPH + H+ (R04959, EC 1.3.1.10). Catalysed by enoyl-[acyl-carrier protein] reductase I: fabI.
Step 13: Octanoyl-[acp] + Malonyl-[acyl-carrier protein] <=> 3-Oxodecanoyl-[acp]. Octanoyl-[acp] + Malonyl-[acyl-carrier protein] <=> 3-Oxodecanoyl-[acp] + CO2 + Acyl-carrier protein (R04960, EC 2.3.1.179). Catalysed by 3-oxoacyl-[acyl-carrier-protein] synthase II: fabF.
Step 14: 3-Oxodecanoyl-[acp] <=> (3R)-3-Hydroxydecanoyl-[acyl-carrier protein]. (3R)-3-Hydroxydecanoyl-[acyl-carrier protein] + NADP+ <=> 3-Oxodecanoyl-[acp] + NADPH (R04534, EC 1.1.1.100). Catalysed by 3-oxoacyl-[acyl-carrier protein] reductase: fabG, SAA6159_01135.
Step 15: (3R)-3-Hydroxydecanoyl-[acyl-carrier protein] <=> trans-Dec-2-enoyl-[acp]. (3R)-3-Hydroxydecanoyl-[acyl-carrier protein] <=> trans-Dec-2-enoyl-[acp] + H2O (R04535, EC 4.2.1.59). Catalysed by 3-hydroxyacyl-[acyl-carrier-protein] dehydratase: fabZ.
Step 16: trans-Dec-2-enoyl-[acp] <=> Decanoyl-[acp]. Decanoyl-[acp] + NAD+ <=> trans-Dec-2-enoyl-[acp] + NADH + H+ (R04961, EC 1.3.1.9). Catalysed by enoyl-[acyl-carrier protein] reductase I: fabI. Alternatively: Decanoyl-[acp] + NADP+ <=> trans-Dec-2-enoyl-[acp] + NADPH + H+ (R04962, EC 1.3.1.10). Catalysed by enoyl-[acyl-carrier protein] reductase I: fabI.
Step 17: Decanoyl-[acp] + Malonyl-[acyl-carrier protein] <=> 3-Oxododecanoyl-[acp]. Decanoyl-[acp] + Malonyl-[acyl-carrier protein] <=> 3-Oxododecanoyl-[acp] + CO2 + Acyl-carrier protein (R04963, EC 2.3.1.179). Catalysed by 3-oxoacyl-[acyl-carrier-protein] synthase II: fabF.
Step 18: 3-Oxododecanoyl-[acp] <=> (3R)-3-Hydroxydodecanoyl-[acyl-carrier protein]. (3R)-3-Hydroxydodecanoyl-[acyl-carrier protein] + NADP+ <=> 3-Oxododecanoyl-[acp] + NADPH + H+ (R04964, EC 1.1.1.100). Catalysed by 3-oxoacyl-[acyl-carrier protein] reductase: fabG, SAA6159_01135.
Step 19: (3R)-3-Hydroxydodecanoyl-[acyl-carrier protein] <=> trans-Dodec-2-enoyl-[acp]. (3R)-3-Hydroxydodecanoyl-[acyl-carrier protein] <=> trans-Dodec-2-enoyl-[acp] + H2O (R04965, EC 4.2.1.59). Catalysed by 3-hydroxyacyl-[acyl-carrier-protein] dehydratase: fabZ.
Step 20: trans-Dodec-2-enoyl-[acp] <=> Dodecanoyl-[acyl-carrier protein]. Dodecanoyl-[acyl-carrier protein] + NAD+ <=> trans-Dodec-2-enoyl-[acp] + NADH + H+ (R04724, EC 1.3.1.9). Catalysed by enoyl-[acyl-carrier protein] reductase I: fabI. Alternatively: Dodecanoyl-[acyl-carrier protein] + NADP+ <=> trans-Dodec-2-enoyl-[acp] + NADPH + H+ (R04725, EC 1.3.1.10). Catalysed by enoyl-[acyl-carrier protein] reductase I: fabI.
Step 21: Dodecanoyl-[acyl-carrier protein] + Malonyl-[acyl-carrier protein] <=> 3-Oxotetradecanoyl-[acp]. Dodecanoyl-[acyl-carrier protein] + Malonyl-[acyl-carrier protein] <=> 3-Oxotetradecanoyl-[acp] + CO2 + Acyl-carrier protein (R04726, EC 2.3.1.179). Catalysed by 3-oxoacyl-[acyl-carrier-protein] synthase II: fabF.
Step 22: 3-Oxotetradecanoyl-[acp] <=> (3R)-3-Hydroxytetradecanoyl-[acyl-carrier protein]. (3R)-3-Hydroxytetradecanoyl-[acyl-carrier protein] + NADP+ <=> 3-Oxotetradecanoyl-[acp] + NADPH + H+ (R04566, EC 1.1.1.100). Catalysed by 3-oxoacyl-[acyl-carrier protein] reductase: fabG, SAA6159_01135.
Step 23: (3R)-3-Hydroxytetradecanoyl-[acyl-carrier protein] <=> trans-Tetradec-2-enoyl-[acp]. (3R)-3-Hydroxytetradecanoyl-[acyl-carrier protein] <=> trans-Tetradec-2-enoyl-[acp] + H2O (R04568, EC 4.2.1.59). Catalysed by 3-hydroxyacyl-[acyl-carrier-protein] dehydratase: fabZ.
Step 24: trans-Tetradec-2-enoyl-[acp] <=> Tetradecanoyl-[acp]. Tetradecanoyl-[acp] + NAD+ <=> trans-Tetradec-2-enoyl-[acp] + NADH + H+ (R04966, EC 1.3.1.9). Catalysed by enoyl-[acyl-carrier protein] reductase I: fabI. Alternatively: Tetradecanoyl-[acp] + NADP+ <=> trans-Tetradec-2-enoyl-[acp] + NADPH + H+ (R04967, EC 1.3.1.10). Catalysed by enoyl-[acyl-carrier protein] reductase I: fabI.
Step 25: Tetradecanoyl-[acp] + Malonyl-[acyl-carrier protein] <=> 3-Oxohexadecanoyl-[acp]. Tetradecanoyl-[acp] + Malonyl-[acyl-carrier protein] <=> 3-Oxohexadecanoyl-[acp] + CO2 + Acyl-carrier protein (R04968, EC 2.3.1.179). Catalysed by 3-oxoacyl-[acyl-carrier-protein] synthase II: fabF.
Step 26: 3-Oxohexadecanoyl-[acp] <=> (3R)-3-Hydroxypalmitoyl-[acyl-carrier protein]. (3R)-3-Hydroxypalmitoyl-[acyl-carrier protein] + NADP+ <=> 3-Oxohexadecanoyl-[acp] + NADPH + H+ (R04543, EC 1.1.1.100). Catalysed by 3-oxoacyl-[acyl-carrier protein] reductase: fabG, SAA6159_01135.
Step 27: (3R)-3-Hydroxypalmitoyl-[acyl-carrier protein] <=> trans-Hexadec-2-enoyl-[acp]. (3R)-3-Hydroxypalmitoyl-[acyl-carrier protein] <=> trans-Hexadec-2-enoyl-[acp] + H2O (R04544, EC 4.2.1.59). Catalysed by 3-hydroxyacyl-[acyl-carrier-protein] dehydratase: fabZ.
Step 28: trans-Hexadec-2-enoyl-[acp] <=> Hexadecanoyl-[acp]. Hexadecanoyl-[acp] + NAD+ <=> trans-Hexadec-2-enoyl-[acp] + NADH + H+ (R04969, EC 1.3.1.9). Catalysed by enoyl-[acyl-carrier protein] reductase I: fabI. Alternatively: Hexadecanoyl-[acp] + NADP+ <=> trans-Hexadec-2-enoyl-[acp] + NADPH + H+ (R04970, EC 1.3.1.10). Catalysed by enoyl-[acyl-carrier protein] reductase I: fabI.

Reaction sequence 2
Step 1: Acetyl-CoA + Oxaloacetate <=> Citrate. Citrate + CoA <=> Acetyl-CoA + H2O + Oxaloacetate (R00351, EC 2.3.3.1). Catalysed by citrate synthase: SAA6159_01619.
Step 2: Citrate <=> Isocitrate. Citrate <=> cis-Aconitate + H2O (R01325, EC 4.2.1.3). Catalysed by aconitate hydratase: acnA (SAA6159_01216). Then: Isocitrate <=> cis-Aconitate + H2O (R01900, EC 4.2.1.3). Catalysed by aconitate hydratase: acnA. Alternatively: Citrate <=> Isocitrate (R01324, EC 4.2.1.3). Catalysed by aconitate hydratase: acnA.
Step 3: Isocitrate <=> 2-Oxoglutarate. Isocitrate + NADP+ <=> Oxalosuccinate + NADPH + H+ (R01899, EC 1.1.1.42). Catalysed by isocitrate dehydrogenase: icd (SAA6159_01618). Then: Oxalosuccinate <=> 2-Oxoglutarate + CO2 (R00268, EC 1.1.1.42). Catalysed by isocitrate dehydrogenase: icd. Alternatively: Isocitrate + NADP+ <=> 2-Oxoglutarate + CO2 + NADPH + H+ (R00267, EC 1.1.1.42). Catalysed by isocitrate dehydrogenase: icd.
Step 4: 2-Oxoglutarate + Enzyme N6-(lipoyl)lysine => [Dihydrolipoyllysine-residue succinyltransferase] S-succinyldihydrolipoyllysine. 2-Oxoglutarate + Thiamin diphosphate <=> 3-Carboxy-1-hydroxypropyl-ThPP + CO2 (R00621, EC 1.2.4.2). Catalysed by 2-oxoglutarate dehydrogenase E1 component: SAA6159_01280. Then: 3-Carboxy-1-hydroxypropyl-ThPP + Enzyme N6-(lipoyl)lysine <=> [Dihydrolipoyllysine-residue succinyltransferase] S-succinyldihydrolipoyllysine + Thiamin diphosphate (R03316, EC 1.2.4.2). Catalysed by 2-oxoglutarate dehydrogenase E1 component: SAA6159_01280. Alternatively: 2-Oxoglutarate + Enzyme N6-(lipoyl)lysine <=> [Dihydrolipoyllysine-residue succinyltransferase] S-succinyldihydrolipoyllysine + CO2 (R01700, EC 1.2.4.2). Catalysed by 2-oxoglutarate dehydrogenase E1 component: SAA6159_01280.
Step 5: [Dihydrolipoyllysine-residue succinyltransferase] S-succinyldihydrolipoyllysine => Succinyl-CoA + Enzyme N6-(dihydrolipoyl)lysine. Succinyl-CoA + Enzyme N6-(dihydrolipoyl)lysine <=> CoA + [Dihydrolipoyllysine-residue succinyltransferase] S-succinyldihydrolipoyllysine (R02570, EC 2.3.1.61). Catalysed by 2-oxoglutarate dehydrogenase E2 component (dihydrolipoamide succinyltransferase): sucB (SAA6159_01279).
Step 6: Enzyme N6-(dihydrolipoyl)lysine <=> Enzyme N6-(lipoyl)lysine. Enzyme N6-(dihydrolipoyl)lysine + NAD+ <=> Enzyme N6-(lipoyl)lysine + NADH + H+ (R07618, EC 1.8.1.4). Catalysed by dihydrolipoyl dehydrogenase: lpdA (SAA6159_00952), lpdA (SAA6159_01454).
* Alternative to steps 4-5: 2-Oxoglutarate <=> Succinyl-CoA. 2 Reduced ferredoxin + Succinyl-CoA + CO2 + 2 H+ <=> 2 Oxidized ferredoxin + 2-Oxoglutarate + CoA (R01197, EC 1.2.7.11, 1.2.7.3). Catalysed by 2-oxoglutarate/2-oxoacid ferredoxin oxidoreductase subunit alpha: SAA6159_01144; 2-oxoglutarate/2-oxoacid ferredoxin oxidoreductase subunit beta: SAA6159_01145.
Step 7: Succinyl-CoA <=> Succinate. ATP + Succinate + CoA <=> ADP + Orthophosphate + Succinyl-CoA (R00405, EC 6.2.1.5). Catalysed by succinyl-CoA synthetase alpha subunit: sucD (SAA6159_01101); succinyl-CoA synthetase beta subunit: sucC (SAA6159_01100).
Step 8: Succinate <=> Fumarate. Quinone + Succinate <=> Hydroquinone + Fumarate (R02164, EC 1.3.5.1). Catalysed by succinate dehydrogenase flavoprotein subunit: sdhA (SAA6159_01002); succinate dehydrogenase iron-sulfur subunit: sdhB (SAA6159_01003); succinate dehydrogenase cytochrome b subunit: SAA6159_01001.
Step 9: Fumarate <=> (S)-Malate. (S)-Malate <=> Fumarate + H2O (R01082, EC 4.2.1.2). Catalysed by fumarate hydratase, class II: fumC (SAA6159_01779).
Step 10: (S)-Malate <=> Oxaloacetate. (S)-Malate + Quinone <=> Oxaloacetate + Hydroquinone (R00361, EC 1.1.5.4). Catalysed by malate dehydrogenase (quinone): mqo (SAA6159_02269), lqo (SAA6159_02503).

Reaction sequence 3 (genes listed for only part of it)
Step 1: GTP <=> Formamidopyrimidine nucleoside triphosphate. GTP + H2O <=> Formamidopyrimidine nucleoside triphosphate (R00428, EC 3.5.4.16). Catalysed by GTP cyclohydrolase IB: folE2 (SAA6159_00520).
Step 2: Formamidopyrimidine nucleoside triphosphate <=> 2,5-Diaminopyrimidine nucleoside triphosphate. Formamidopyrimidine nucleoside triphosphate + H2O <=> 2,5-Diaminopyrimidine nucleoside triphosphate + Formate (R05046, EC 3.5.4.16). Catalysed by GTP cyclohydrolase IB: folE2.
Step 3: 2,5-Diaminopyrimidine nucleoside triphosphate <=> 2,5-Diamino-6-(5'-triphosphoryl-3',4'-trihydroxy-2'-oxopentyl)-amino-4-oxopyrimidine (R05048, EC 3.5.4.16). Catalysed by GTP cyclohydrolase IB: folE2.
Step 4: 2,5-Diamino-6-(5'-triphosphoryl-3',4'-trihydroxy-2'-oxopentyl)-amino-4-oxopyrimidine <=> 7,8-Dihydroneopterin 3'-triphosphate. 7,8-Dihydroneopterin 3'-triphosphate + H2O <=> 2,5-Diamino-6-(5'-triphosphoryl-3',4'-trihydroxy-2'-oxopentyl)-amino-4-oxopyrimidine (R04639, EC 3.5.4.16). Catalysed by GTP cyclohydrolase IB: folE2.
Step 5: 7,8-Dihydroneopterin 3'-triphosphate <=> Dihydroneopterin phosphate. Reaction R04638. No gene is listed for this step.
Step 6: Dihydroneopterin phosphate <=> 7,8-Dihydroneopterin. Reaction R04621. No gene is listed for this step.
* Alternative to steps 5-6: 7,8-Dihydroneopterin 3'-triphosphate <=> 7,8-Dihydroneopterin. 7,8-Dihydroneopterin 3'-triphosphate + 3 H2O <=> 7,8-Dihydroneopterin + 3 Orthophosphate (R04620, EC 3.1.3.1). Catalysed by alkaline phosphatase: SAA6159_02523.
Step 7: 7,8-Dihydroneopterin <=> 6-(Hydroxymethyl)-7,8-dihydropterin. 7,8-Dihydroneopterin <=> Glycolaldehyde + 6-(Hydroxymethyl)-7,8-dihydropterin (R03504, EC 4.1.2.25). Catalysed by 7,8-dihydroneopterin aldolase/epimerase/oxygenase: folB (SAA6159_00466).
Step 8: 6-(Hydroxymethyl)-7,8-dihydropterin <=> 6-Hydroxymethyl-7,8-dihydropterin diphosphate. ATP + 6-(Hydroxymethyl)-7,8-dihydropterin <=> AMP + 6-Hydroxymethyl-7,8-dihydropterin diphosphate (R03503, EC 2.7.6.3). Catalysed by 2-amino-4-hydroxy-6-hydroxymethyldihydropteridine diphosphokinase: folK (SAA6159_00467).
Step 9: From the product of step 7: 6-(Hydroxymethyl)-7,8-dihydropterin <=> Dihydropteroate. 6-(Hydroxymethyl)-7,8-dihydropterin + 4-Aminobenzoate <=> Dihydropteroate + H2O (R03066, EC 2.5.1.15). Catalysed by dihydropteroate synthase: folP (SAA6159_00465).
Step 10: From the product of step 8: 6-Hydroxymethyl-7,8-dihydropterin diphosphate <=> Dihydropteroate. 6-Hydroxymethyl-7,8-dihydropterin diphosphate + 4-Aminobenzoate <=> Diphosphate + Dihydropteroate (R03067, EC 2.5.1.15). Catalysed by dihydropteroate synthase: folP.
Step 11: Dihydropteroate <=> Dihydrofolate. ATP + Dihydropteroate + L-Glutamate <=> ADP + Orthophosphate + Dihydrofolate (R02237, EC 6.3.2.12, 6.3.2.17). Catalysed by dihydrofolate synthase / folylpolyglutamate synthase: SAA6159_01588.
Step 12: Dihydrofolate <=> Tetrahydrofolate. Tetrahydrofolate + NAD+ <=> Dihydrofolate + NADH + H+ (R00936, EC 1.5.1.3). Catalysed by dihydrofolate reductase: SAA6159_01293. Alternatively: Tetrahydrofolate + NADP+ <=> Dihydrofolate + NADPH + H+ (R00939, EC 1.5.1.3). Catalysed by dihydrofolate reductase: SAA6159_01293.

Reaction sequence 4
Step 1: beta-D-Glucose 6-phosphate <=> D-Glucono-1,5-lactone 6-phosphate. beta-D-Glucose 6-phosphate + NADP+ <=> D-Glucono-1,5-lactone 6-phosphate + NADPH + H+ (R02736, EC 1.1.1.363, 1.1.1.49). Catalysed by glucose-6-phosphate 1-dehydrogenase: zwf (SAA6159_01434). Alternatively: beta-D-Glucose 6-phosphate + NAD+ <=> D-Glucono-1,5-lactone 6-phosphate + NADH + H+ (R10907, EC 1.1.1.363). Catalysed by glucose-6-phosphate 1-dehydrogenase: zwf.
Step 2: D-Glucono-1,5-lactone 6-phosphate <=> 6-Phospho-D-gluconate. D-Glucono-1,5-lactone 6-phosphate + H2O <=> 6-Phospho-D-gluconate (R02035, EC 3.1.1.31). Catalysed by 6-phosphogluconolactonase: SAA6159_01853.
Step 3: 6-Phospho-D-gluconate <=> D-Ribulose 5-phosphate. 6-Phospho-D-gluconate + NADP+ <=> D-Ribulose 5-phosphate + CO2 + NADPH + H+ (R01528, EC 1.1.1.44). Catalysed by 6-phosphogluconate dehydrogenase: gndA (SAA6159_01447). Alternatively: 6-Phospho-D-gluconate + NAD+ <=> D-Ribulose 5-phosphate + CO2 + NADH + H+ (R10221, EC 1.1.1.343). Catalysed by 6-phosphogluconate dehydrogenase: gndA.
Step 4: D-Ribulose 5-phosphate <=> D-Xylulose 5-phosphate (R01529, EC 5.1.3.1). Catalysed by ribulose-phosphate 3-epimerase: rpe (SAA6159_01075).
Step 5: From the product of step 3: D-Ribulose 5-phosphate <=> D-Ribose 5-phosphate. D-Ribose 5-phosphate <=> D-Ribulose 5-phosphate (R01056, EC 5.3.1.6). Catalysed by ribose 5-phosphate isomerase A: SAA6159_02240.
Step 6: D-Ribose 5-phosphate + D-Xylulose 5-phosphate <=> Sedoheptulose 7-phosphate + D-Glyceraldehyde 3-phosphate. Sedoheptulose 7-phosphate + D-Glyceraldehyde 3-phosphate <=> D-Ribose 5-phosphate + D-Xylulose 5-phosphate (R01641, EC 2.2.1.1). Catalysed by transketolase: tkt (SAA6159_01209).
Step 7: Sedoheptulose 7-phosphate + D-Glyceraldehyde 3-phosphate <=> D-Erythrose 4-phosphate + D-Fructose 6-phosphate (R08575, EC 2.2.1.2). Catalysed by transaldolase: SAA6159_01702.
Step 8: D-Erythrose 4-phosphate + D-Xylulose 5-phosphate <=> D-Fructose 6-phosphate + D-Glyceraldehyde 3-phosphate. D-Fructose 6-phosphate + D-Glyceraldehyde 3-phosphate <=> D-Erythrose 4-phosphate + D-Xylulose 5-phosphate (R01067, EC 2.2.1.1). Catalysed by transketolase: tkt.
Step 9: D-Fructose 6-phosphate <=> alpha-D-Glucose 6-phosphate. alpha-D-Glucose 6-phosphate <=> D-Fructose 6-phosphate (R13199, EC 5.3.1.9). Catalysed by glucose-6-phosphate isomerase: SAA6159_00821.
Step 10: alpha-D-Glucose 6-phosphate <=> beta-D-Glucose 6-phosphate (R02739, EC 5.3.1.9). Catalysed by glucose-6-phosphate isomerase: SAA6159_00821.

Reaction sequence 5
Step 1: Pyruvate <=> (S)-2-Acetolactate. (S)-2-Acetolactate + CO2 <=> 2 Pyruvate (R00226, EC 2.2.1.6). Catalysed by acetolactate synthase I/II/III large subunit: ilvB (SAA6159_01967), alsS (SAA6159_02119); acetolactate synthase I/III small subunit: SAA6159_01968.
Step 2: (S)-2-Acetolactate <=> 3-Hydroxy-3-methyl-2-oxobutanoic acid (R05071, EC 1.1.1.86). Catalysed by ketol-acid reductoisomerase: ilvC (SAA6159_01969).
Step 3: 3-Hydroxy-3-methyl-2-oxobutanoic acid => (R)-2,3-Dihydroxy-3-methylbutanoate. (R)-2,3-Dihydroxy-3-methylbutanoate + NADP+ <=> 3-Hydroxy-3-methyl-2-oxobutanoic acid + NADPH + H+ (R04440, EC 1.1.1.86). Catalysed by ketol-acid reductoisomerase: ilvC.
* Alternative to steps 2-3: (S)-2-Acetolactate => (R)-2,3-Dihydroxy-3-methylbutanoate. (R)-2,3-Dihydroxy-3-methylbutanoate + NADP+ <=> (S)-2-Acetolactate + NADPH + H+ (R04439, EC 1.1.1.86). Catalysed by ketol-acid reductoisomerase: ilvC.
Step 4: (R)-2,3-Dihydroxy-3-methylbutanoate <=> 3-Methyl-2-oxobutanoic acid. (R)-2,3-Dihydroxy-3-methylbutanoate <=> 3-Methyl-2-oxobutanoic acid + H2O (R04441, EC 4.2.1.9). Catalysed by dihydroxy-acid dehydratase: ilvD (SAA6159_01966).
Step 5: 3-Methyl-2-oxobutanoic acid <=> L-Valine. L-Valine + 2-Oxoglutarate <=> 3-Methyl-2-oxobutanoic acid + L-Glutamate (R01214, EC 2.6.1.42). Catalysed by branched-chain amino acid aminotransferase: SAA6159_00508.
Step 6: New starting compound: 2-Oxobutanoate <=> (S)-2-Aceto-2-hydroxybutanoate. Pyruvate + 2-Oxobutanoate <=> (S)-2-Aceto-2-hydroxybutanoate + CO2 (R08648, EC 2.2.1.6). Catalysed by acetolactate synthase I/II/III large subunit: ilvB, alsS; acetolactate synthase I/III small subunit: SAA6159_01968.
Step 7: (S)-2-Aceto-2-hydroxybutanoate <=> (R)-3-Hydroxy-3-methyl-2-oxopentanoate (R05069, EC 1.1.1.86). Catalysed by ketol-acid reductoisomerase: ilvC.
Step 8: (R)-3-Hydroxy-3-methyl-2-oxopentanoate => (R)-2,3-Dihydroxy-3-methylpentanoate. (R)-2,3-Dihydroxy-3-methylpentanoate + NADP+ <=> (R)-3-Hydroxy-3-methyl-2-oxopentanoate + NADPH + H+ (R05068, EC 1.1.1.86). Catalysed by ketol-acid reductoisomerase: ilvC.
Step 9: (R)-2,3-Dihydroxy-3-methylpentanoate <=> (S)-3-Methyl-2-oxopentanoic acid. (R)-2,3-Dihydroxy-3-methylpentanoate <=> (S)-3-Methyl-2-oxopentanoic acid + H2O (R05070, EC 4.2.1.9). Catalysed by dihydroxy-acid dehydratase: ilvD.
Step 10: (S)-3-Methyl-2-oxopentanoic acid <=> L-Isoleucine. L-Isoleucine + 2-Oxoglutarate <=> (S)-3-Methyl-2-oxopentanoic acid + L-Glutamate (R02199, EC 2.6.1.42). Catalysed by branched-chain amino acid aminotransferase: SAA6159_00508.

Reaction sequence 6
Step 1: 5-Phospho-alpha-D-ribose 1-diphosphate + L-Glutamine <=> 5-Phosphoribosylamine. 5-Phosphoribosylamine + Diphosphate + L-Glutamate <=> L-Glutamine + 5-Phospho-alpha-D-ribose 1-diphosphate + H2O (R01072, EC 2.4.2.14). Catalysed by amidophosphoribosyltransferase: purF (SAA6159_00926).
Step 2: 5-Phosphoribosylamine <=> 5'-Phosphoribosylglycinamide. ATP + 5-Phosphoribosylamine + Glycine <=> ADP + Orthophosphate + 5'-Phosphoribosylglycinamide (R04144, EC 6.3.4.13). Catalysed by phosphoribosylamine---glycine ligase: purD (SAA6159_00930).
Step 3: 5'-Phosphoribosylglycinamide <=> 5'-Phosphoribosyl-N-formylglycinamide. 10-Formyltetrahydrofolate + 5'-Phosphoribosylglycinamide <=> Tetrahydrofolate + 5'-Phosphoribosyl-N-formylglycinamide (R04325, EC 2.1.2.2). Catalysed by phosphoribosylglycinamide formyltransferase 1: purN (SAA6159_00928).
Step 4: 5'-Phosphoribosyl-N-formylglycinamide <=> 2-(Formamido)-N1-(5'-phosphoribosyl)acetamidine. ATP + 5'-Phosphoribosyl-N-formylglycinamide + L-Glutamine + H2O <=> ADP + Orthophosphate + 2-(Formamido)-N1-(5'-phosphoribosyl)acetamidine + L-Glutamate (R04463, EC 6.3.5.3). Catalysed by phosphoribosylformylglycinamidine synthase subunit PurS: purS (SAA6159_00923); phosphoribosylformylglycinamidine synthase subunit PurQ / glutaminase: purQ (SAA6159_00924); phosphoribosylformylglycinamidine synthase subunit PurL: purL (SAA6159_00925).
Step 5: 2-(Formamido)-N1-(5'-phosphoribosyl)acetamidine <=> Aminoimidazole ribotide. ATP + 2-(Formamido)-N1-(5'-phosphoribosyl)acetamidine <=> ADP + Orthophosphate + Aminoimidazole ribotide (R04208, EC 6.3.3.1). Catalysed by phosphoribosylformylglycinamidine cyclo-ligase: purM (SAA6159_00927).
Step 6: Aminoimidazole ribotide <=> 5-Carboxyamino-1-(5-phospho-D-ribosyl)imidazole. ATP + Aminoimidazole ribotide + HCO3- <=> ADP + Orthophosphate + 5-Carboxyamino-1-(5-phospho-D-ribosyl)imidazole (R07404, EC 6.3.4.18). Catalysed by 5-(carboxyamino)imidazole ribonucleotide synthase: purK (SAA6159_00921).
Step 7: 5-Carboxyamino-1-(5-phospho-D-ribosyl)imidazole <=> 1-(5-Phospho-D-ribosyl)-5-amino-4-imidazolecarboxylate (R07405, EC 5.4.99.18). Catalysed by 5-(carboxyamino)imidazole ribonucleotide mutase: purE (SAA6159_00920).
Step 8: 1-(5-Phospho-D-ribosyl)-5-amino-4-imidazolecarboxylate <=> 1-(5'-Phosphoribosyl)-5-amino-4-(N-succinocarboxamide)-imidazole. ATP + 1-(5-Phospho-D-ribosyl)-5-amino-4-imidazolecarboxylate + L-Aspartate <=> ADP + Orthophosphate + 1-(5'-Phosphoribosyl)-5-amino-4-(N-succinocarboxamide)-imidazole (R04591, EC 6.3.2.6). Catalysed by phosphoribosylaminoimidazole-succinocarboxamide synthase: SAA6159_00922.
Step 9: 1-(5'-Phosphoribosyl)-5-amino-4-(N-succinocarboxamide)-imidazole <=> 1-(5'-Phosphoribosyl)-5-amino-4-imidazolecarboxamide. 1-(5'-Phosphoribosyl)-5-amino-4-(N-succinocarboxamide)-imidazole <=> Fumarate + 1-(5'-Phosphoribosyl)-5-amino-4-imidazolecarboxamide (R04559, EC 4.3.2.2). Catalysed by adenylosuccinate lyase: purB (SAA6159_01839).
Step 10: 1-(5'-Phosphoribosyl)-5-amino-4-imidazolecarboxamide <=> 1-(5'-Phosphoribosyl)-5-formamido-4-imidazolecarboxamide. 10-Formyltetrahydrofolate + 1-(5'-Phosphoribosyl)-5-amino-4-imidazolecarboxamide <=> Tetrahydrofolate + 1-(5'-Phosphoribosyl)-5-formamido-4-imidazolecarboxamide (R04560, EC 2.1.2.3). Catalysed by phosphoribosylaminoimidazolecarboxamide formyltransferase / IMP cyclohydrolase: purH (SAA6159_00929).
Step 11: 1-(5'-Phosphoribosyl)-5-formamido-4-imidazolecarboxamide <=> IMP. IMP + H2O <=> 1-(5'-Phosphoribosyl)-5-formamido-4-imidazolecarboxamide (R01127, EC 3.5.4.10). Catalysed by phosphoribosylaminoimidazolecarboxamide formyltransferase / IMP cyclohydrolase: purH.

Reaction sequence 7
Step 1: alpha-D-Glucose <=> alpha-D-Glucose 6-phosphate. ATP + alpha-D-Glucose <=> ADP + alpha-D-Glucose 6-phosphate (R01786, EC 2.7.1.2). Catalysed by glucokinase: SAA6159_01482.
Step 2: alpha-D-Glucose 6-phosphate <=> D-Fructose 6-phosphate. Reaction R13199 (SAA6159_00821), as in step 9 of reaction sequence 4.
Step 3: D-Fructose 6-phosphate <=> D-Fructose 1,6-bisphosphate. ATP + D-Fructose 6-phosphate <=> ADP + D-Fructose 1,6-bisphosphate (R00756, EC 2.7.1.11). Catalysed by 6-phosphofructokinase 1: pfkA (SAA6159_01622).
Step 4: D-Fructose 1,6-bisphosphate <=> Glycerone phosphate + D-Glyceraldehyde 3-phosphate (R01068, EC 4.1.2.13). Catalysed by fructose-bisphosphate aldolase, class I: SAA6159_02502; fructose-bisphosphate aldolase, class II: SAA6159_02039.
Step 5: Glycerone phosphate <=> D-Glyceraldehyde 3-phosphate. D-Glyceraldehyde 3-phosphate <=> Glycerone phosphate (R01015, EC 5.3.1.1). Catalysed by triosephosphate isomerase (TIM): tpiA (SAA6159_00731).
Step 6: D-Glyceraldehyde 3-phosphate <=> 3-Phospho-D-glyceroyl phosphate. D-Glyceraldehyde 3-phosphate + Orthophosphate + NAD+ <=> 3-Phospho-D-glyceroyl phosphate + NADH + H+ (R01061, EC 1.2.1.12, 1.2.1.59). Catalysed by glyceraldehyde 3-phosphate dehydrogenase (phosphorylating): gap (SAA6159_00729); glyceraldehyde-3-phosphate dehydrogenase (NAD(P)+) (phosphorylating): gap (SAA6159_01611). Alternatively: D-Glyceraldehyde 3-phosphate + Orthophosphate + NADP+ <=> 3-Phospho-D-glyceroyl phosphate + NADPH + H+ (R01063, EC 1.2.1.59). Catalysed by glyceraldehyde-3-phosphate dehydrogenase (NAD(P)+) (phosphorylating): gap.
Step 7: 3-Phospho-D-glyceroyl phosphate <=> 3-Phospho-D-glycerate. ATP + 3-Phospho-D-glycerate <=> ADP + 3-Phospho-D-glyceroyl phosphate (R01512, EC 2.7.2.3). Catalysed by phosphoglycerate kinase: SAA6159_00730.
Step 8: 3-Phospho-D-glycerate <=> 2-Phospho-D-glycerate. 2-Phospho-D-glycerate <=> 3-Phospho-D-glycerate (R01518, EC 5.4.2.11, 5.4.2.12). Catalysed by 2,3-bisphosphoglycerate-dependent phosphoglycerate mutase: SAA6159_00350, SAA6159_02317; 2,3-bisphosphoglycerate-independent phosphoglycerate mutase: gpmI (SAA6159_00732).
Step 9: 2-Phospho-D-glycerate <=> Phosphoenolpyruvate. 2-Phospho-D-glycerate <=> Phosphoenolpyruvate + H2O (R00658, EC 4.2.1.11). Catalysed by enolase 1/2/3: eno (SAA6159_00733).
Step 10: Phosphoenolpyruvate <=> Pyruvate. ATP + Pyruvate <=> ADP + Phosphoenolpyruvate (R00200, EC 2.7.1.40). Catalysed by pyruvate kinase: pyk (SAA6159_01621).

Reaction sequence 8 (genes listed for only part of it)
Step 1: L-Aspartate <=> 4-Phospho-L-aspartate. ATP + L-Aspartate <=> ADP + 4-Phospho-L-aspartate (R00480, EC 2.7.2.4). Catalysed by aspartate kinase: SAA6159_01194, SAA6159_01259.
Step 2: 4-Phospho-L-aspartate <=> L-Aspartate 4-semialdehyde. L-Aspartate 4-semialdehyde + Orthophosphate + NADP+ <=> 4-Phospho-L-aspartate + NADPH + H+ (R02291, EC 1.2.1.11). Catalysed by aspartate-semialdehyde dehydrogenase: SAA6159_01260.
Step 3: L-Aspartate 4-semialdehyde <=> L-Homoserine. L-Homoserine + NAD+ <=> L-Aspartate 4-semialdehyde + NADH + H+ (R01773, EC 1.1.1.3). Catalysed by homoserine dehydrogenase: SAA6159_01195. Alternatively: L-Homoserine + NADP+ <=> L-Aspartate 4-semialdehyde + NADPH + H+ (R01775, EC 1.1.1.3). Catalysed by homoserine dehydrogenase: SAA6159_01195.
Step 4: L-Homoserine <=> O-Succinyl-L-homoserine. Succinyl-CoA + L-Homoserine <=> CoA + O-Succinyl-L-homoserine (R01777, EC 2.3.1.46). Catalysed by homoserine O-acetyltransferase/O-succinyltransferase: SAA6159_00012.
Step 5: O-Succinyl-L-homoserine <=> L-Cystathionine. O-Succinyl-L-homoserine + L-Cysteine <=> L-Cystathionine + Succinate (R03260, EC 2.5.1.48). Catalysed by cystathionine gamma-synthase: SAA6159_00333.
Step 6: From the product of step 3: L-Homoserine <=> O-Phospho-L-homoserine. ATP + L-Homoserine <=> ADP + O-Phospho-L-homoserine (R01771, EC 2.7.1.39). Catalysed by homoserine kinase: thrB (SAA6159_01197).
Step 7: O-Phospho-L-homoserine <=> L-Cystathionine. Reaction R13363. No gene is listed for this step.
Step 8: L-Cystathionine <=> L-Homocysteine. L-Cystathionine + H2O <=> L-Homocysteine + Ammonia + Pyruvate (R01286, EC 4.4.1.13). Catalysed by cysteine-S-conjugate beta-lyase: SAA6159_00332.
Step 9: L-Homocysteine <=> L-Methionine. 5-Methyltetrahydrofolate + L-Homocysteine <=> Tetrahydrofolate + L-Methionine (R00946, EC 2.1.1.13). Catalysed by methionine synthase / methylenetetrahydrofolate reductase (NADH): SAA6159_00331. Alternatively: 5-Methyltetrahydropteroyltri-L-glutamate + L-Homocysteine <=> Tetrahydropteroyltri-L-glutamate + L-Methionine (R04405, EC 2.1.1.14). Catalysed by 5-methyltetrahydropteroyltriglutamate--homocysteine methyltransferase: metE (SAA6159_00330).

Reaction sequence 9
Step 1: GTP <=> 2,5-Diamino-6-(5-phospho-D-ribosylamino)pyrimidin-4(3H)-one. GTP + 4 H2O <=> Formate + 2,5-Diamino-6-(5-phospho-D-ribosylamino)pyrimidin-4(3H)-one + 2 Orthophosphate (R00425, EC 3.5.4.25). Catalysed by 3,4-dihydroxy 2-butanone 4-phosphate synthase / GTP cyclohydrolase II: SAA6159_01689.
Step 2: 2,5-Diamino-6-(5-phospho-D-ribosylamino)pyrimidin-4(3H)-one <=> 5-Amino-6-(5'-phosphoribosylamino)uracil. 2,5-Diamino-6-(5-phospho-D-ribosylamino)pyrimidin-4(3H)-one + H2O <=> 5-Amino-6-(5'-phosphoribosylamino)uracil + Ammonia (R03459, EC 3.5.4.26). Catalysed by diaminohydroxyphosphoribosylaminopyrimidine deaminase / 5-amino-6-(5-phosphoribosylamino)uracil reductase: ribD (SAA6159_01691).
Step 3: 5-Amino-6-(5'-phosphoribosylamino)uracil <=> 5-Amino-6-(5'-phospho-D-ribitylamino)uracil. 5-Amino-6-(5'-phospho-D-ribitylamino)uracil + NADP+ <=> 5-Amino-6-(5'-phosphoribosylamino)uracil + NADPH + H+ (R03458, EC 1.1.1.193). Catalysed by diaminohydroxyphosphoribosylaminopyrimidine deaminase / 5-amino-6-(5-phosphoribosylamino)uracil reductase: ribD.
Step 4: 5-Amino-6-(5'-phospho-D-ribitylamino)uracil <=> 5-Amino-6-(1-D-ribitylamino)uracil. 5-Amino-6-(5'-phospho-D-ribitylamino)uracil + H2O <=> 5-Amino-6-(1-D-ribitylamino)uracil + Orthophosphate (R07280, EC 3.1.3.104). Catalysed by 5-amino-6-(5-phospho-D-ribitylamino)uracil phosphatase: SAA6159_00831.
Step 5: New starting compound: D-Ribulose 5-phosphate <=> L-3,4-Dihydroxybutan-2-one 4-phosphate. D-Ribulose 5-phosphate <=> L-3,4-Dihydroxybutan-2-one 4-phosphate + Formate (R07281, EC 4.1.99.12). Catalysed by 3,4-dihydroxy 2-butanone 4-phosphate synthase / GTP cyclohydrolase II: SAA6159_01689.

The pathway described above: Metabolic pathways - Staphylococcus aureus subsp. aureus JKD6159 (CA-MRSA)
KEGG pathway suj01100
Class: Pathway map
